NT5076 (franciscozorrilla/melanie_screen_GEMs): Valine, leucine and isoleucine degradation
Organism: an organism or community that the file does not name
3 reactions and 1 gene.
The model file names no subsystems; reactions are grouped by the subsystem or pathway that their identifiers have in BiGG, VMH, KEGG or MetaCyc, so a group may be only a fragment of its pathway.

1. 2-oxoisovalerate dehydrogenase (acylating; 4-methyl-2-oxopentaoate), EC 1.2.1.25
   4-Methyl-2-oxopentanoate + CoA + NAD+ → CO2 + NADH + Isovaleryl-CoA  (cytosol)
   Genes: NZ_AAXA02000014_1_369

2. 2-oxoisovalerate dehydrogenase (acylating; 3-methyl-2-oxobutanoate), EC 1.2.1.25
   3-Methyl-2-oxobutanoate + CoA + NAD+ → CO2 + NADH + Isobutyryl-CoA  (cytosol)
   Genes: NZ_AAXA02000014_1_369

3. 2-oxoisovalerate dehydrogenase (acylating; 3-methyl-2-oxopentanoate), EC 1.2.1.25
   (S)-3-Methyl-2-oxopentanoate + CoA + NAD+ → CO2 + NADH + 2-Methylbutanoyl-CoA  (cytosol)
   Genes: NZ_AAXA02000014_1_369